Anthocyanin biosynthesis in Lactiplantibacillus paraplantarum
Subsystem of Lactobacillus paraplantarum strain CRL 1905 (Tjmoutinho/Lactobacillus), a genome-scale metabolic model of Lactiplantibacillus paraplantarum. It holds 6 reactions and 1 gene.
The model file names no subsystems; reactions are grouped by the subsystem or pathway that their identifiers have in BiGG, VMH, KEGG or MetaCyc, so a group may be only a fragment of its pathway.

1. hydroxycinnamoyl-CoA:anthocyanidin 3,5-diglucoside 5-O-glucoside-6'''-O-hydroxycinnamoyltransferase, EC 2.3.1.153
   4-Coumaroyl-CoA + Pelargonin <-> CoA + Pelargonidin 3-O-beta-D-glucoside 5-O-(6-coumaroyl-beta-D-glucoside)  (cytosol)
   Genes: 60520_._4_._peg_._941

2. hydroxycinnamoyl-CoA:anthocyanidin 3,5-diglucoside 5-O-glucoside-6'''-O-hydroxycinnamoyltransferase, EC 2.3.1.153
   Caffeoyl-CoA + Cyanin <-> CoA + Cyanidin 3-glucoside 5-caffeoylglucoside  (cytosol)
   Genes: 60520_._4_._peg_._941

3. hydroxycinnamoyl-CoA:anthocyanidin 3,5-diglucoside 5-O-glucoside-6'''-O-hydroxycinnamoyltransferase, EC 2.3.1.153
   Caffeoyl-CoA + Delphin <-> CoA + Delphinidin 3-glucoside 5-caffoyl-glucoside  (cytosol)
   Genes: 60520_._4_._peg_._941

4. hydroxycinnamoyl-CoA:anthocyanidin 3,5-diglucoside 5-O-glucoside-6'''-O-hydroxycinnamoyltransferase, EC 2.3.1.153
   4-Coumaroyl-CoA + Delphin <-> CoA + Delphinidin 3-O-beta-D-glucoside 5-O-(6-coumaroyl-beta-D-glucoside)  (cytosol)
   Genes: 60520_._4_._peg_._941

5. hydroxycinnamoyl-CoA:anthocyanidin 3,5-diglucoside 5-O-glucoside-6'''-O-hydroxycinnamoyltransferase, EC 2.3.1.153
   Caffeoyl-CoA + Pelargonin <-> CoA + Pelargonidin 3-glucoside 5-caffeoylglucoside  (cytosol)
   Genes: 60520_._4_._peg_._941

6. hydroxycinnamoyl-CoA:anthocyanidin 3,5-diglucoside 5-O-glucoside-6'''-O-hydroxycinnamoyltransferase, EC 2.3.1.153
   4-Coumaroyl-CoA + Cyanin <-> CoA + Cyanidin 3-O-beta-D-glucoside 5-O-(6-coumaroyl-beta-D-glucoside)  (cytosol)
   Genes: 60520_._4_._peg_._941